One subsystem of blankName (bioengtaltech/eciYali5-GEM), a genome-scale metabolic model of Yarrowia lipolytica CLIB122: 24 reactions and 13 genes.

1. valine transaminase
   L-valine + 2-oxoglutarate <-> L-glutamate + 3-methyl-2-oxobutanoate  (cytoplasm)
   Genes: YALI0D01265g Closed in the default model.

2. isoleucine transaminase
   2-oxoglutarate + L-isoleucine <-> L-glutamate + (S)-3-methyl-2-oxopentanoate  (cytoplasm)
   Genes: YALI0D01265g Closed in the default model.

3. leucine transaminase
   2-oxoglutarate + L-leucine <-> L-glutamate + 4-methyl-2-oxopentanoate  (cytoplasm)
   Genes: YALI0D01265g Closed in the default model.

4. 2-isopropylmalate synthase
   H2O + 3-methyl-2-oxobutanoate + acetyl-CoA -> H+_p+1 + 2-isopropylmalate + CoA  (cytoplasm)
   Genes: YALI0B07447g

5. 2-oxo-4-methyl-3-carboxypentanoate decarboxylation
   H+_p+1 + (2S)-2-isopropyl-3-oxosuccinate -> 4-methyl-2-oxopentanoate + CO2  (cytoplasm)
   Genes: YALI0D01265g Closed in the default model.

6. 2-isopropylmalate hydratase
   H2O + 2-isopropylmaleic acid <-> 2-isopropylmalate  (cytoplasm)
   Genes: YALI0B01364g

7. valine transaminase, mitochondiral
   L-valine + 2-oxoglutarate <-> L-glutamate + 3-methyl-2-oxobutanoate  (mitochondrion)
   Genes: YALI0D01265g

8. isoleucine transaminase
   2-oxoglutarate + L-isoleucine <-> L-glutamate + (S)-3-methyl-2-oxopentanoate  (mitochondrion)
   Genes: YALI0D01265g

9. leucine transaminase
   2-oxoglutarate + L-leucine <-> L-glutamate + 4-methyl-2-oxopentanoate  (mitochondrion)
   Genes: YALI0D01265g

10. 2-isopropylmalate synthase
   H2O + 3-methyl-2-oxobutanoate + acetyl-CoA -> H+_p+1 + 2-isopropylmalate + CoA  (mitochondrion)
   Genes: YALI0B07447g

11. 2-aceto-2-hydroxybutanoate synthase
   pyruvate + H+_p+1 + 2-oxobutanoate -> (S)-2-acetyl-2-hydroxybutanoate + CO2  (mitochondrion)
   Genes: YALI0C00253g or (YALI0C09636g and YALI0C00253g)

12. ketol-acid reductoisomerase (2-aceto-2-hydroxybutanoate)
   NADPH + H+_p+1 + (S)-2-acetyl-2-hydroxybutanoate -> NADP(+) + (2R,3R)-2,3-dihydroxy-3-methylpentanoate  (mitochondrion)
   Genes: YALI0D03135g

13. dihydroxy-acid dehydratase (2,3-dihydroxy-3-methylpentanoate)
   (2R,3R)-2,3-dihydroxy-3-methylpentanoate -> H2O + (S)-3-methyl-2-oxopentanoate  (mitochondrion)
   Genes: YALI0C23408g

14. 2-oxo-4-methyl-3-carboxypentanoate decarboxylation
   H+_p+1 + (2S)-2-isopropyl-3-oxosuccinate -> CO2 + 4-methyl-2-oxopentanoate  (mitochondrion)
   Genes: YALI0D01265g

15. acetolactate synthase
   2 pyruvate + H+_p+1 -> 2-acetyllactic acid + CO2  (mitochondrion)
   Genes: YALI0C00253g or (YALI0C09636g and YALI0C00253g)

16. valyl-tRNA synthetase
   L-valine + tRNA(Val) + ATP -> Val-tRNA(Val)_C20H30N6O11PR(C5H8O6PR)n + diphosphate + AMP  (cytoplasm)
   Genes: YALI0F20218g

17. valyl-tRNA synthetase
   L-valine + tRNA(Val), mitchondrial + ATP -> Val-tRNA(Val)_C20H30N6O11PR(C5H8O6PR)n + diphosphate + AMP  (mitochondrion)
   Genes: YALI0F20218g

18. dihydroxy-acid dehydratase (2,3-dihydroxy-3-methylbutanoate)
   (R)-2,3-dihydroxy-3-methylbutanoate -> H2O + 3-methyl-2-oxobutanoate  (mitochondrion)
   Genes: YALI0C23408g

19. 3-isopropylmalate dehydratase
   (2R,3S)-3-isopropylmalate <-> H2O + 2-isopropylmaleic acid  (cytoplasm)
   Genes: YALI0B01364g

20. 3-isopropylmalate dehydrogenase
   (2R,3S)-3-isopropylmalate + NAD -> H+_p+1 + NADH + (2S)-2-isopropyl-3-oxosuccinate  (cytoplasm)
   Genes: YALI0C00407g

21. isoleucyl-tRNA synthetase
   ATP + L-isoleucine + tRNA(Ile) -> diphosphate + Ile-tRNA(Ile)_C21H32N6O11PR(C5H8O6PR)n + AMP  (cytoplasm)
   Genes: YALI0A00264g

22. isoleucyl-tRNA synthetase
   ATP + L-isoleucine + tRNA(Ile), mitchondrial -> diphosphate + AMP + Ile-tRNA(Ile)_C21H32N6O11PR(C5H8O6PR)n  (mitochondrion)
   Genes: YALI0C10780g

23. leucyl-tRNA synthetase
   ATP + L-leucine + tRNA(Leu) -> diphosphate + Leu-tRNA(Leu)_C21H32N6O11PR(C5H8O6PR)n + AMP  (cytoplasm)
   Genes: YALI0E24607g

24. leucyl-tRNA synthetase
   ATP + L-leucine + tRNA(Leu), mitchondrial -> diphosphate + AMP + Leu-tRNA(Leu)_C21H32N6O11PR(C5H8O6PR)n  (mitochondrion)
   Genes: YALI0F02299g

Genes: YALI0D01265g, YALI0F20218g, YALI0C00253g, YALI0C09636g, YALI0B01364g, YALI0B07447g, YALI0C23408g, YALI0C00407g, YALI0A00264g, YALI0C10780g, YALI0D03135g, YALI0E24607g, YALI0F02299g

Subsystem: Valine, leucine and isoleucine biosynthesis